One subsystem of AGORA2 Escherichia coli KTE93, a genome-scale metabolic model of Escherichia coli KTE93, version 2.01: 3 reactions and 2 genes.

1. 3-Hydroxy-OPC4-CoA :NAD+ Oxidoreductase
   3-Hydroxy-OPC4-CoA + NAD+ <=> 3-Oxo-OPC4-CoA + H+ + NADH  (cytosol)
   Genes: A1WE_RS02455 or A1WE_RS10460

2. 3-Hydroxy-OPC6-CoA:NAD+ Oxidoreductase
   3-Hydroxy-OPC6-CoA + NAD+ <=> 3-Oxo-OPC6-CoA + H+ + NADH  (cytosol)
   Genes: A1WE_RS10460 or A1WE_RS02455

3. 3-Hydroxy-OPC8-CoA:NAD+ Oxidoreductase
   3-Hydroxy-OPC8-CoA + NAD+ <=> 3-Oxo-OPC8-CoA + H+ + NADH  (cytosol)
   Genes: A1WE_RS02455 or A1WE_RS10460

Genes: A1WE_RS02455, A1WE_RS10460

Subsystem: Fatty acid biosynthesis